Pyruvate metabolism in Clostridium polynesiense MS1
Subsystem of EMBL GEMs Clostridium polynesiense MS1, a genome-scale metabolic model of Clostridium polynesiense MS1. It holds 11 reactions and 12 genes.
The model file names no subsystems; reactions are grouped by the subsystem or pathway that their identifiers have in BiGG, VMH, KEGG or MetaCyc, so a group may be only a fragment of its pathway.

reaction | equation | compartment | EC | gene rule | PMID
Acetyl-CoA synthetase | Acetate + ATP + CoA => Acetyl-CoA + AMP + Diphosphate | cytosol | 6.2.1.1 | - | -
Acetaldehyde dehydrogenase (acetylating) | Acetaldehyde + CoA + NAD+ <=> Acetyl-CoA + H+ + NADH | cytosol | 1.2.1.10 | WP_040212520.1 and WP_040214785.1 | -
Phosphotransacetylase | Acetyl-CoA + Phosphate <=> Acetyl phosphate + CoA | cytosol | 2.3.1.8 | WP_040211672.1 or WP_082023901.1 | -
Aldose reductase (acetol) | Acetol + H+ + NADPH => (S)-Propane-1,2-diol + NADP+ | cytosol | - | - | -
Lactate racemase | L-Lactate <=> D-Lactate | cytosol | 5.1.2.1 | - | -
D-lactate dehydrogenase | D-Lactate + NAD+ <=> H+ + NADH + Pyruvate | cytosol | 1.1.1.28 | WP_040214354.1 | -
Pyruvate formate lyase | CoA + Pyruvate => Acetyl-CoA + Formate | cytosol | 2.3.1.54 | WP_040212117.1 or (WP_040212117.1 and WP_040212118.1) | -
Sodium transport out via ABC system | ATP [cytosol] + H2O [cytosol] + Sodium [cytosol] => ADP [cytosol] + H+ [cytosol] + Phosphate [cytosol] + Sodium [extracellular space] | several | 3.6.3.15, 3.6.3.7 | WP_040212535.1 and WP_040212536.1 | -
Oxaloacetate decarboxylase | H+ + Oxaloacetate => CO2 + Pyruvate | cytosol | 4.1.1.3 | WP_040214117.1 | -
Alcohol dehydrogenase  reverse rxn  acetaldehyde   ethanol | Acetaldehyde + H+ + NADH => Ethanol + NAD+ | cytosol | 1.1.1.71 | WP_040210224.1 or WP_040214323.1 | -
Alcohol dehydrogenase (ethanol) | Ethanol + NAD+ <=> Acetaldehyde + H+ + NADH | cytosol | 1.1.1.71 | WP_040210224.1 or WP_040214323.1 | -

Genes: WP_040212520.1, WP_040214785.1, WP_040210224.1, WP_040214323.1, WP_040214354.1, WP_040212535.1, WP_040212536.1, WP_040214117.1, WP_040212117.1, WP_040212118.1, WP_040211672.1, WP_082023901.1